AGORA2 Escherichia coli FRIK523: Squalene and cholesterol synthesis
Organism: Escherichia coli FRIK523
4 reactions and 7 genes.

reaction | equation | compartment | EC | gene rule | PMID
Diphosphomevalonate Decarboxylase, Cytosol | (R)-5-Diphosphomevalonate + ATP → ADP + CO2 + Isopentenyl diphosphate + phosphate | cytosol | - | WP_000137640.1 | -
Isopentenyl-Diphosphate D-Isomerase | Isopentenyl diphosphate ⇌ Dimethylallyl diphosphate | cytosol | 5.3.3.2 | WP_001192814.1 or BC86_RS20870 | -
(2E,6E)-farnesyl-diphosphate diphosphate-lyase(alpha-farnesene-forming) | Farnesyl diphosphate ⇌ alpha-Farnesene + Diphosphate | cytosol | - | WP_001297933.1 or BC86_RS17655 | -
Mevalonate Kinase (ATP) Cytosol | ATP + (R)-mevalonate → (R)-5-phosphonatomevalonate(3-) + ADP + H+ | cytosol | - | WP_001219315.1 or BC86_RS18120 | -